AGORA2 Enterococcus faecium TX0133a04: Xenobiotics metabolism
Organism: Enterococcus faecium TX0133a04
34 reactions and 38 genes.

1. alcophosphamide:NAD+ oxidoreductase
   Aldophosphamide + H+ + NADH ⇌ Alcophosphamide + NAD+  (cytosol)
   Genes: E6A31_RS02965 [WP_002287048.1] or HMPREF9525_RS13975 or E6A31_RS13330 [WP_002288131.1] or HMPREF9525_RS07345 or E6A31_RS07065 [WP_002321677.1] or E6A31_RS07060 [WP_002296645.1] or E6A31_RS00955 [WP_002294206.1] or WP_002287572.1

2. 2-carboxybenzaldehyde dehydrogenase
   H2O + NAD+ + o-Formylbenzoic acid ⇌ 2 H+ + NADH + Phthalate  (cytosol)
   Genes: HMPREF9525_RS09000 or E6A31_RS02070 [WP_002286873.1]

3. 2-chloro-2,5-dihydro-5-oxofuran-2-acetate lyase
   H+ + 2,3,5-Trichloro-cis,cis-muconate ⇌ Hydrochloric Acid + 2,5-Dichloro-carboxymethylenebut-2-en-4-olide  (cytosol)
   Genes: WP_002321299.1 or E6A31_RS06445 [WP_002322737.1]

4. 3-Chloro-cis,cis-muconate cycloisomerisation
   3-Chloro-cis,cis-muconate + H+ ⇌ Hydrochloric Acid + 4-Carboxymethylenebut-2-en-4-olide  (cytosol)
   Genes: E6A31_RS06445 [WP_002322737.1] or WP_002321299.1

5. 2,5-Dichloro-cis,cis-muconate synthase
   Hydrochloric Acid + trans-2-Chlorodienelactone ⇌ 2,5-Dichloro-cis,cis-muconate + H+  (cytosol)
   Genes: WP_002321299.1 or E6A31_RS06445 [WP_002322737.1]

6. Dichloromethane chloride-lyase (chloride-hydrolysing)
   Dichloromethane + H2O ⇌ 2 Hydrochloric Acid + formaldehyde  (cytosol)
   Genes: HMPREF9525_RS03110 or E6A31_RS11670 [WP_002289849.1]

7. formaldehyde:NAD+ oxidoreductase (mycothiol-formylating)
   formaldehyde + Mycothiol + NAD+ ⇌ H+ + NADH + S-Formylmycothiol  (cytosol)
   Genes: HMPREF9525_RS09000 or E6A31_RS02070 [WP_002286873.1]

8. cis-3-Chloro-2-propene-1-ol:NAD+ oxidoreductase
   cis-3-Chloro-2-propene-1-ol + NAD+ ⇌ cis-3-Chloroallyl aldehyde + H+ + NADH  (cytosol)
   Genes: HMPREF9525_RS13975 or E6A31_RS02965 [WP_002287048.1] or E6A31_RS13330 [WP_002288131.1] or E6A31_RS07065 [WP_002321677.1] or E6A31_RS07060 [WP_002296645.1] or E6A31_RS00955 [WP_002294206.1] or WP_002287572.1 or HMPREF9525_RS07345

9. Cyromazine hydrolase
   Cyclopropylmelamine + H2O + H+ ⇌ N-Cyclopropylammeline + Ammonium  (cytosol)
   Genes: HMPREF9525_RS01025

10. N-Cyclopropylammeline Hydrolase
   N-Cyclopropylammeline + H2O + H+ ⇌ N-Cyclopropylammelide + Ammonium  (cytosol)
   Genes: HMPREF9525_RS01025

11. N-Cyclopropylammelide Hydrolase
   N-Cyclopropylammelide + H2O + H+ ⇌ Cyanuric acid + Cyclopropylamine  (cytosol)
   Genes: HMPREF9525_RS01025

12. 5,6-dihydro-5-fluorouracil amidohydrolase
   5,6-Dihydro-5-fluorouracil + H2O ⇌ alpha-Fluoro-beta-ureidopropionic acid + H+  (cytosol)
   Genes: HMPREF9525_RS11050

13. 5-deoxy-5-fluorocytidine aminohydrolase
   5-Deoxy-5-fluorocytidine + H2O + H+ ⇌ 5-Deoxy-5-fluorouridine + Ammonium  (cytosol)
   Genes: HMPREF9525_RS02580

14. N-Formimino-L-aspartate hydroxylase
   N-Formimino-L-aspartate ⇌ H2O + Imidazolone acetate  (cytosol)
   Genes: HMPREF9525_RS05980

15. 5-fluoromuconolactone lyase (decyclizing)
   2-Fluoro-cis,cis-muconate + H+ ⇌ 5-Fluoromuconolactone  (cytosol)
   Genes: WP_002321299.1 or E6A31_RS06445 [WP_002322737.1]

16. 5-fluorouridine monophosphate:diphosphate phospho-alpha-D-ribosyl-transferase
   5-Fluorouracil + H+ + 5-Phospho-alpha-D-ribose 1-diphosphate ⇌ 5-Fluorouridine monophosphate + Diphosphate  (cytosol)
   Genes: WP_002288013.1 or WP_002299428.1 or HMPREF9525_RS06410

17. 2-Hydroxy-cyclohexan-1-one amidohydrolase
   epsilon-Caprolactam + H2O ⇌ 6-Aminohexanoate  (cytosol)
   Genes: HMPREF9525_RS05980

18. Trichloroethanol:NAD+ Oxidoreductase, EC 1.1.1.1
   Chloral Hydrate + H+ + NADH → Trichloroethanol + H2O + NAD+  (cytosol)
   Genes: E6A31_RS13330 [WP_002288131.1] or HMPREF9525_RS13975 or E6A31_RS02965 [WP_002287048.1] or WP_002287572.1 or E6A31_RS00955 [WP_002294206.1] or E6A31_RS07065 [WP_002321677.1] or E6A31_RS07060 [WP_002296645.1] or HMPREF9525_RS07345

19. 4-Hydroxymethylsalicylaldehyde: NAD+ Oxidoreductase
   2-Hydroxy-4-hydroxymethyl-benzaldehyde + H2O + NAD+ ⇌ 4-Hydroxymethylsalicylate + 2 H+ + NADH  (cytosol)
   Genes: E6A31_RS02070 [WP_002286873.1] or HMPREF9525_RS09000

20. 1-Hydroxy-2-naphthaldehyde: NAD+ Oxidoreductase
   1-Hydroxy-2-naphthaldehyde + H2O + NAD+ ⇌ 1-Hydroxy-2-naphthoate + 2 H+ + NADH  (cytosol)
   Genes: HMPREF9525_RS09000 or E6A31_RS02070 [WP_002286873.1]

21. 4-hydroxy-5-phenyltetrahydro-1,3-oxazin-2-one:NAD+ oxidoreductase
   4-Hydroxy-5-phenyltetrahydro-1,3-oxazin-2-one + NAD+ ⇌ 5-Phenyl-1,3-oxazinane-2,4-dione + H+ + NADH  (cytosol)
   Genes: WP_002287572.1 or E6A31_RS00955 [WP_002294206.1] or E6A31_RS07060 [WP_002296645.1] or E6A31_RS07065 [WP_002321677.1] or HMPREF9525_RS07345 or E6A31_RS13330 [WP_002288131.1] or E6A31_RS02965 [WP_002287048.1] or HMPREF9525_RS13975

22. ATP:5-methyldeoxycytidine-5-phosphate phosphotransferase
   ATP + Deoxy-5-methylcytidylate ⇌ 5-Methyldeoxycytidine diphosphate + ADP  (cytosol)
   Genes: pyrH [WP_002293877.1]

23. 3-Methylsalicylaldehyde: NAD+ Oxidoreductase
   H2O + 2-Hydroxy-3-methylbenzaldehyde + NAD+ ⇌ 3-Methylsalicylate + 2 H+ + NADH  (cytosol)
   Genes: E6A31_RS02070 [WP_002286873.1] or HMPREF9525_RS09000

24. 1-Naphthaldehyde: NAD+ Oxidoreductase
   1-Naphthaldehyde + H2O + NAD+ ⇌ alpha-Naphthoic acid + 2 H+ + NADH  (cytosol)
   Genes: HMPREF9525_RS09000 or E6A31_RS02070 [WP_002286873.1]

25. 2-Naphthaldehyde: NAD+ Oxidoreductase
   2-Naphthaldehyde + H2O + NAD+ ⇌ beta-Naphthoic acid + 2 H+ + NADH  (cytosol)
   Genes: HMPREF9525_RS09000 or E6A31_RS02070 [WP_002286873.1]

26. Penicillin hydrolase
   H2O + Penicillin ⇌ H+ + Penicilloic acid  (cytosol)
   Genes: HMPREF9525_RS11050

27. Penicillin G Hydrolase
   H2O + Penicillin G → Benzylpenicilloic acid + H+  (cytosol)
   Genes: HMPREF9525_RS11050

28. Paraoxon Hydrolase
   H2O + Paraoxon ⇌ 4-nitrophenolate + Diethylphosphoric acid + H+  (cytosol)
   Genes: HMPREF9525_RS00800 or WP_002288430.1 or HMPREF9525_RS00805

29. Parathion Hydrolase
   H2O + Parathion ⇌ 4-nitrophenolate + Diethylthiophosphoric acid + H+  (cytosol)
   Genes: HMPREF9525_RS00800 or WP_002288430.1 or HMPREF9525_RS00805

30. 2-phenyl-1,3-propanediol monocarbamate:NAD+ oxidoreductase
   2-Phenyl-1,3-propanediol monocarbamate + NAD+ ⇌ 3-Carbamoyl-2-phenylpropionaldehyde + H+ + NADH  (cytosol)
   Genes: HMPREF9525_RS13975 or E6A31_RS02965 [WP_002287048.1] or E6A31_RS13330 [WP_002288131.1] or HMPREF9525_RS07345 or E6A31_RS07060 [WP_002296645.1] or E6A31_RS07065 [WP_002321677.1] or WP_002287572.1 or E6A31_RS00955 [WP_002294206.1]

31. ATP:streptomycin 6-phosphotransferase
   ATP + Streptomycin ⇌ ADP + Streptomycin 6-phosphate  (cytosol)
   Genes: HMPREF9525_RS10380 or WP_002321109.1 or WP_002322895.1 or HMPREF9525_RS07455 or E6A31_RS01965 [WP_002321450.1] or HMPREF9525_RS05280

32. trans-3-Chloro-2-propene-1-ol:NAD+ oxidoreductase
   NAD+ + trans-3-Chloro-2-propene-1-ol ⇌ H+ + NADH + trans-3-Chloroallyl aldehyde  (cytosol)
   Genes: E6A31_RS02965 [WP_002287048.1] or HMPREF9525_RS13975 or E6A31_RS13330 [WP_002288131.1] or HMPREF9525_RS07345 or E6A31_RS07060 [WP_002296645.1] or E6A31_RS07065 [WP_002321677.1] or WP_002287572.1 or E6A31_RS00955 [WP_002294206.1]

33. 6-thioinosine 5-monophosphate:NAD+ oxidoreductase
   6-Thioinosine 5-monophosphate + H2O + NAD+ ⇌ 6-Thioxanthine 5-monophosphate + H+ + NADH  (cytosol)
   Genes: guaB [WP_002295264.1]

34. ATP:viomycin O-phosphotransferase
   ATP + Viomycin ⇌ ADP + H+ + O-Phosphoviomycin  (cytosol)
   Genes: WP_002294549.1 or E6A31_RS07520 [WP_002288471.1] or E6A31_RS04595 [WP_002295336.1] or E6A31_RS07250 [WP_002288343.1] or HMPREF9525_RS09930 or WP_002321307.1

Genes: E6A31_RS02965, HMPREF9525_RS13975, E6A31_RS13330, HMPREF9525_RS07345, E6A31_RS07065, E6A31_RS07060, E6A31_RS00955, WP_002287572.1, HMPREF9525_RS09000, E6A31_RS02070, WP_002321299.1, E6A31_RS06445, HMPREF9525_RS01025, HMPREF9525_RS03110, E6A31_RS11670, HMPREF9525_RS11050, HMPREF9525_RS02580, HMPREF9525_RS05980, WP_002288013.1, WP_002299428.1, HMPREF9525_RS06410, pyrH, HMPREF9525_RS00800, WP_002288430.1, HMPREF9525_RS00805, HMPREF9525_RS10380, WP_002321109.1, WP_002322895.1, HMPREF9525_RS07455, E6A31_RS01965, HMPREF9525_RS05280, guaB, WP_002294549.1, E6A31_RS07520, E6A31_RS04595, E6A31_RS07250, HMPREF9525_RS09930, WP_002321307.1